erythritol biosynthesis II in an organism or community that the file does not name
Subsystem of Mada85 (Talon-Jost/SynCom), a genome-scale metabolic model of an organism or community that the file does not name. It holds 4 reactions and 3 genes.

1. Ethanol:NADP+ oxidoreductase, EC 1.1.1.2
   NADP + Ethanol <=> H+ + NADPH + Acetaldehyde  (cytosol)
   Genes: gnl_DSMZ_unitig_0_quiver_consensus_3198477_3197482

2. Glycerol:NADP+ oxidoreductase, EC 1.1.1.2
   NADP + Glycerol <=> H+ + NADPH + D-Glyceraldehyde  (cytosol)
   Genes: gnl_DSMZ_unitig_0_quiver_consensus_3103275_3102448 or gnl_DSMZ_unitig_0_quiver_consensus_3198477_3197482 or gnl_DSMZ_unitig_0_quiver_consensus_3231170_3232030

3. indole-3-ethanol:NADP+ oxidoreductase, EC 1.1.1.2
   NADP + Tryptophol <=> H+ + NADPH + Indoleacetaldehyde  (cytosol)
   Genes: gnl_DSMZ_unitig_0_quiver_consensus_3198477_3197482

4. 6-Hydroxyhexanoate:NADP+ oxidoreductase, EC 1.1.1.2
   NADP + 6-Hydroxyhexanoate <=> H+ + NADPH + 6-Oxohexanoate  (cytosol)
   Genes: gnl_DSMZ_unitig_0_quiver_consensus_3198477_3197482

Genes: gnl_DSMZ_unitig_0_quiver_consensus_3198477_3197482, gnl_DSMZ_unitig_0_quiver_consensus_3103275_3102448, gnl_DSMZ_unitig_0_quiver_consensus_3231170_3232030